Generated by homology with MetaCyc database (JunGeng/Microbiota-D3): crotonate fermentation (to acetate and cyclohexane carboxylate)
Organism: Eshraghiella crossota DSM 2876
3 reactions and 3 genes.

1. acetyl-CoA C-acetyltransferase;acetoacetyl-CoA thiolase;acetyl-CoA acetyltransferase;acetoacetyl-CoA beta-ketothiolase (ACETYL-COA-ACETYLTRANSFER-RXN), EC 2.3.1.9
   2 acetyl-CoA <=> acetoacetyl-CoA + coenzyme A  (system)
   Genes: NQ527_RS07725

2. (S)-3-hydroxybutyryl-CoA dehydrogenase;hydroxybutyryl-coA dehydrogenase;(S)-3-hydroxybutanoyl-CoA dehydrogeanse (RXN-11662), EC 1.1.1.35
   NAD+ + (S)-3-hydroxybutanoyl-CoA <=> acetoacetyl-CoA + NADH + H+  (system)
   Genes: NQ527_RS07715

3. crotonyl-CoA hydratase;(S)-3-hydroxybutanoyl-CoA hydratase;crotonase;(S)-3-hydroxybutanoyl-CoA hydro-lyase (crotonoyl-CoA-forming);3-hydroxybutyryl-CoA dehydratase (RXN-11667), EC 4.2.1.150
   (S)-3-hydroxybutanoyl-CoA <=> crotonyl-CoA + H2O  (system)
   Genes: NQ527_RS07720

Genes: NQ527_RS07725, NQ527_RS07720, NQ527_RS07715